One subsystem of filtered-Reactions.tbl (DriesClose/Validation-PaRMMoSaHN), a genome-scale metabolic model of an organism or community that the file does not name: 24 reactions and 3 genes.

1. Succinyl-CoA:acetyl-CoA C-acyltransferase, EC 2.3.1.9, 2.3.1.16
   CoA + 3-Oxoadipyl-CoA -> Acetyl-CoA + Succinyl-CoA  (cytosol)
   Genes: EGBHEG_13825 or EGBHEG_24725

2. acetyl-CoA:propanoyl-CoA 2-C-acetyltransferase, EC 2.3.1.9, 2.3.1.16
   Acetyl-CoA + Propionyl-CoA <-> CoA + 2-Methylacetoacetyl-CoA  (cytosol)
   Genes: EGBHEG_13825 or EGBHEG_24725

3. butanoyl-CoA:acetyl-CoA C-butanoyltransferase, EC 2.3.1.9, 2.3.1.16
   Acetyl-CoA + Butyryl-CoA <-> CoA + 3-Oxohexanoyl-CoA  (cytosol)
   Genes: EGBHEG_13825 or EGBHEG_24725

4. Octanoyl-CoA:acetyl-CoA C-acyltransferase, EC 2.3.1.9, 2.3.1.16
   Acetyl-CoA + Octanoyl-CoA <-> CoA + 3-Oxodecanoyl-CoA  (cytosol)
   Genes: EGBHEG_13825 or EGBHEG_24725

5. myristoyl-CoA:acetylCoA C-myristoyltransferase, EC 2.3.1.9, 2.3.1.16
   Acetyl-CoA + Myristoyl-CoA <-> CoA + 3-Oxopalmitoyl-CoA  (cytosol)
   Genes: EGBHEG_13825 or EGBHEG_24725

6. Decanoyl-CoA:acetyl-CoA C-acyltransferase, EC 2.3.1.9, 2.3.1.16
   Acetyl-CoA + Decanoyl-CoA <-> CoA + 3-Oxododecanoyl-CoA  (cytosol)
   Genes: EGBHEG_13825 or EGBHEG_24725

7. Hexanoyl-CoA:acetyl-CoA C-acyltransferase, EC 2.3.1.9, 2.3.1.16
   Acetyl-CoA + Hexanoyl-CoA <-> CoA + 3-Oxooctanoyl-CoA  (cytosol)
   Genes: EGBHEG_13825 or EGBHEG_24725

8. rxn03796, EC 2.3.1.9, 2.3.1.16
   CoA + Benzoyl acetyl-CoA <-> H+ + Acetyl-CoA + Benzoyl-CoA  (cytosol)
   Genes: EGBHEG_13825 or EGBHEG_24725

9. Acyl-CoA:acetyl-CoA C-acyltransferase, EC 2.3.1.9, 2.3.1.16
   Acetyl-CoA + Acyl-CoA <-> CoA + 3-Oxoacyl-CoA  (cytosol)
   Genes: EGBHEG_13825 or EGBHEG_24725

10. Lauroyl-CoA:acetyl-CoA C-acyltransferase, EC 2.3.1.9, 2.3.1.16
   Acetyl-CoA + Lauroyl-CoA <-> CoA + 3-Oxotetradecanoyl-CoA  (cytosol)
   Genes: EGBHEG_13825 or EGBHEG_24725

11. rxn07681, EC 2.3.1.9, 2.3.1.16
   Acetyl-CoA + OPC6-CoA <-> CoA + 3-Oxo-OPC8-CoA  (cytosol)
   Genes: EGBHEG_13825 or EGBHEG_24725

12. rxn07685, EC 2.3.1.9, 2.3.1.16
   Acetyl-CoA + OPC4-CoA <-> CoA + 3-Oxo-OPC6-CoA  (cytosol)
   Genes: EGBHEG_13825 or EGBHEG_24725

13. rxn07689, EC 2.3.1.9, 2.3.1.16
   Acetyl-CoA + (+)-7-Isojasmonic acid CoA <-> CoA + 3-Oxo-OPC4-CoA  (cytosol)
   Genes: EGBHEG_13825 or EGBHEG_24725

14. rxn07727, EC 2.3.1.9, 2.3.1.16
   Acetyl-CoA + (4Z,7Z,10Z,13Z,16Z,19Z)-Docosahexaenoyl-CoA <-> CoA + (6Z,9Z,12Z,15Z,18Z,21Z)-3-Oxotetracosahexa-6,9,12,15,18,21-enoyl-CoA  (cytosol)
   Genes: EGBHEG_13825 or EGBHEG_24725

15. rxn07743, EC 2.3.1.9, 2.3.1.16
   Acetyl-CoA + (4Z,7Z,10Z,13Z,16Z)-Docosapentaenoyl-CoA <-> CoA + (6Z,9Z,12Z,15Z,18Z)-3-Oxotetracosapenta-6,9,12,15,18-enoyl-CoA  (cytosol)
   Genes: EGBHEG_13825 or EGBHEG_24725

16. 7-methyl-3-oxo-6-octenoyl-CoA:acetyl-CoA C-acyltransferase, EC 2.3.1.9, 2.3.1.16
   CoA + 7-Methyl-3-oxo-6-octenoyl-CoA <-> Acetyl-CoA + 5-Methylhex-4-enoyl-CoA  (cytosol)
   Genes: EGBHEG_13825 or EGBHEG_24725

17. 3-methylcrotonyl-CoA:acetyl-CoA C-acyltransferase, EC 2.3.1.9, 2.3.1.16
   CoA + 5-Methyl-3-oxo-4-hexenoyl-CoA <-> H+ + Acetyl-CoA + Dimethylacryloyl-CoA  (cytosol)
   Genes: EGBHEG_13825 or EGBHEG_24725

18. acetyl-CoA C-acyltransferase, putative / 3-ketoacyl-CoA thiolase, putative, EC 2.3.1.9, 2.3.1.16
   CoA + 3alpha,7alpha-Dihydroxy-5beta-24-oxocholestanoyl-CoA -> Propionyl-CoA + Chenodeoxyglycocholoyl-CoA  (cytosol)
   Genes: EGBHEG_13825 or EGBHEG_24725

19. 3-ketoacyl-CoA thiolase, EC 2.3.1.9, 2.3.1.16
   CoA + 3-Oxostearoyl-CoA -> H+ + Acetyl-CoA + Palmitoyl-CoA  (cytosol)
   Genes: EGBHEG_13825 or EGBHEG_24725

20. acyl-CoA oxidase (hexadecanoyl-CoA), peroxisomal, EC 1.3.3.6
   O2 + Palmitoyl-CoA -> H2O2 + (2E)-Hexadecenoyl-CoA  (cytosol)
   Genes: EGBHEG_25185

21. acyl-CoA oxidase (octadecanoyl-CoA), peroxisomal, EC 1.3.3.6
   H+ + O2 + strcoa -> H2O2 + (2E)-Octadecenoyl-CoA  (cytosol)
   Genes: EGBHEG_25185

22. acyl-CoA oxidase, EC 1.3.3.6
   O2 + Myristoyl-CoA -> H2O2 + (2E)-Tetradecenoyl-CoA  (cytosol)
   Genes: EGBHEG_25185

23. acyl-CoA oxidase (dodecanoyl-CoA), peroxisomal, EC 1.3.3.6
   O2 + Lauroyl-CoA -> H2O2 + (2E)-Dodecenoyl-CoA  (cytosol)
   Genes: EGBHEG_25185

24. acyl-CoA oxidase (decanoyl-CoA), peroxisomal, EC 1.3.3.6
   O2 + Decanoyl-CoA -> H2O2 + (2E)-Decenoyl-CoA  (cytosol)
   Genes: EGBHEG_25185

Genes: EGBHEG_13825, EGBHEG_24725, EGBHEG_25185

Subsystem: docosahexaenoate biosynthesis III (6-desaturase, mammals)